AGORA 1.03 Lactobacillus casei casei BL23: Butanoate metabolism
Organism: Lactobacillus casei casei BL23
5 reactions and 4 genes.

1. acetolactate decarboxylase, EC 4.1.1.5
   (S)-2-Acetolactate + H+ -> (R)-Acetoin + CO2  (cytosol)
   Genes: 543734.4.peg.1955

2. Butyrate kinase, reversible, EC 2.7.2.7
   ATP + butyrate <-> ADP + Butanoyl phosphate  (cytosol)
   Genes: 543734.4.peg.1576

3. Phosphate butyryltransferase (EC 2.3.1.19)
   Butanoyl-CoA + phosphate <-> Butanoyl phosphate + CoA  (cytosol)
   Genes: 543734.4.peg.1577

4. succinate-semialdehyde dehydrogenase (NAD), reversible
   H2O + NAD+ + Succinic semialdehyde <-> 2 H+ + NADH + Succinate  (cytosol)
   Genes: 543734.4.peg.2348

5. succinate-semialdehyde dehydrogenase (NADP), reversible
   H2O + NADP+ + Succinic semialdehyde <-> 2 H+ + NADPH + Succinate  (cytosol)
   Genes: 543734.4.peg.2348

Genes: 543734.4.peg.1955, 543734.4.peg.1576, 543734.4.peg.1577, 543734.4.peg.2348